One subsystem of SRR9221893.asm1 (Gibbons-Lab/2021_microbiome_course_data), a genome-scale metabolic model of an organism or community that the file does not name: 3 reactions and 1 gene.
The model file names no subsystems; reactions are grouped by the subsystem or pathway that their identifiers have in BiGG, VMH, KEGG or MetaCyc, so a group may be only a fragment of its pathway.

1. 2-dehydropantoate formaldehyde-lyase (3-methyl-2-oxobutanoate-forming), EC 2.1.2.11, 4.1.2.12
   2-Dehydropantoate <-> 3-Methyl-2-oxobutanoate + Formaldehyde  (cytosol)

2. ACPPD
   H2O + Holo[acp] -> Apo[acp] + 2 H+ + Pantetheine 4'-phosphate  (cytosol)
   Genes: k79_19_70

3. HACPS
   Apo[acp] + CoA -> Holo[acp] + Adenosine 3',5'-bisphosphate  (cytosol)

Subsystem: Pantothenate and CoA biosynthesis